One subsystem of Generated by homology with MetaCyc database (JunGeng/Microbiota-D3), a genome-scale metabolic model of Streptococcus anginosus C238: 7 reactions and 1 gene.

1. (R)3-hydroxydecenoyl-[acp]-[acyl-carrier protein]hydro-lyase (trans-Delta2-decenoyl-[acyl-carrier-protein]-forming);(R)-3-hydroxydecanoyl-[acp] dehydratase;(3R)-3-hydroxydecanoyl-[acyl-carrier protein] dehydratase;3-hydroxydecanoyl-[acp] dehydrase;(3R)-3-hydroxydecanoyl-[acp] dehydratase;3-hydroxydecanoyl-[acyl-carrier-protein] dehydratase, EC 2.3.1.86, 2.3.1.85, 4.2.1.59
   (R)-3-Hydroxydecanoyl-[acyl-carrier protein] => O-(S-2E-decenoylpantetheine-4'-phosphoryl)-L-serine residue + H2O  (system)
   Genes: WP_003033788.1

2. (3R)-3-hydroxymyristoyl-[acyl-carrier protein] dehydratase;(R)-3-hydroxymyristoyl-[acp] dehydratase;(R)3-hydroxymyristoyl-[acp]-[acyl-carrier protein]hydro-lyase (trans-tetradeca-2-enoyl-[acyl-carrier-protein]-forming), EC 2.3.1.86, 2.3.1.85, 4.2.1.59
   HMA => (2E)-Tetradecenoyl-[acp] + H2O  (system)
   Genes: WP_003033788.1

3. 3-hydroxyacyl-ACP dehydratase, mitochondrial;(3R)-3-hydroxybutanoyl-[acyl-carrier-protein] dehydrase;(R)-3-hydroxybutanoyl-[acyl-carrier protein] hydro-lyase;(R)-3-hydroxybutanoyl-[acp] dehydratase;(3R)-3-hydroxybutanoyl-[acyl-carrier protein] dehydratase, EC 2.3.1.86, 2.3.1.85, 4.2.1.59
   Beta-3-hydroxybutyryl-ACPs => Crotonyl-ACPs + H2O  (system)
   Genes: WP_003033788.1
   KEGG R04428

4. (R)3-hydroxyoctanoyl-[acp]-[acyl-carrier protein]hydro-lyase (trans-oct-2-enoyl-[acyl-carrier-protein]-forming);(3R)-3-hydroxyoctanoyl-[acyl-carrier protein] dehydratase;(R)-3-hydroxyoctanoyl-[acp]dehydratase;3-hydroxyoctanoyl-[acp] dehydratase;3-hydroxyoctanoyl-[acyl-carrier-protein] dehydratase, EC 2.3.1.86, 2.3.1.85, 4.2.1.59
   3-Hydroxy-octanoyl-ACPs => (2E)-Octenoyl-[acp] + H2O  (system)
   Genes: WP_003033788.1

5. (R)-3-hydroxyhexanoyl-[acp] dehydratase;(3R)-3-hydroxyhexanoyl-[acyl-carrier protein] dehydratase;(R)3-hydroxyhexanoyl-[acp]-[acyl-carrier protein]hydro-lyase (trans-hex-2-enoyl-[acyl-carrier-protein]-forming), EC 2.3.1.86, 2.3.1.85, 4.2.1.59
   D-3-Hydroxyhexanoyl-[acp] => (2E)-Hexenoyl-[acp] + H2O  (system)
   Genes: WP_003033788.1

6. (3R)-3-hydroxydodecanoyl dehydratase;(R)-3-hydroxydodecanoyl-[acp] dehydratase;(3R)-3-hydroxydodecanoyl-[acyl-carrier protein] dehydratase;(R)3-hydroxydodecanoyl-[acp]-[acyl-carrier protein]hydro-lyase (trans-dodeca-2-enoyl-[acyl-carrier-protein]-forming), EC 2.3.1.86, 2.3.1.85, 4.2.1.59
   D-3-Hydroxydodecanoyl-[acp] => (2E)-Dodecenoyl-[acp] + H2O  (system)
   Genes: WP_003033788.1

7. (R)-3-hydroxypalmitoyl-ACP dehydratase;3-hydroxypalmitoyl-[acp] dehydratase;(3R)-3-hydroxypalmitoyl-[acyl-carrier protein] dehydratase, EC 2.3.1.86, 2.3.1.85, 4.2.1.59
   O-(S-3R-hydroxyhexadecanoylpantetheine-4'-phosphoryl)-L-serine residue => (2E)-Hexadecenoyl-[acp] + H2O  (system)
   Genes: WP_003033788.1
   Evidence: PMID 4881058
   KEGG R04462

Subsystem: palmitate biosynthesis I (animals and fungi)